Exchange and demand reactions in Ureaplasma parvum serovar 3
Subsystem of Ureaplasma_parvum_serovar_3_ATCC_700970_SEED_model (yw595/SEED), a genome-scale metabolic model of Ureaplasma parvum serovar 3. It holds 60 reactions.

Boundary reactions, extracellular, both ways: Mg_Mg; ala-L-Thr-L; Riboflavin; ocdca; Urea; Citrate; H+; met-L-ala-L; Zn2+; Gly-Leu; L-Isoleucine; CoA; Co2+; Gly-Gln; Thymidine; Deoxyadenosine; Ca2+; Ala-Leu; Nicotinamide ribonucleotide; O2; ala-L-glu-L; H2O; Cu2+; gly-asp-L; Cd2+; L-Arginine; Gly-Cys; gly-pro-L; CO2; Hg2+; Sulfate; L-alanylglycine; K+; Ala-His; Gly-Phe; Spermidine; Uracil; Ferrichrome; ala-L-asp-L; L-Valine; Cl-; Phosphate; Gly-Tyr; gly-glu-L; L-Tryptophan; Glycerol; NH3; Deoxyguanosine; gly-asn-L; N-Acetyl-D-glucosamine; fe3; L-Lysine; Putrescine; Fe2+; Pb; Mn2+; Cys-Gly; Gly-Met; Ala-Gln.
Boundary reactions, cytosol, both ways: Biomass.